D-Glutamine and D-glutamate metabolism in Megasphaera massiliensis
Subsystem of 1232428.0 (lanl/friendlyNets), a genome-scale metabolic model of Megasphaera massiliensis. It holds 3 reactions and 3 genes.
The model file names no subsystems; reactions are grouped by the subsystem or pathway that their identifiers have in BiGG, VMH, KEGG or MetaCyc, so a group may be only a fragment of its pathway.

- UDP-MurNAc + ATP + L-Alanine → UDP-N-acetylmuramoyl-L-alanine + ADP + Phosphate + H+ in the cytosol. UDP-N-acetylmuramate:L-alanine ligase (ADP-forming) (EC 6.3.2.8), encoded by UBS54242.1.
- D-Glutamate + ATP + UDP-N-acetylmuramoyl-L-alanine → ADP + Phosphate + H+ + UDP-N-acetylmuramoyl-L-alanyl-D-glutamate in the cytosol. UDP-N-acetylmuramoyl-L-alanine:D-glutamate ligase(ADP-forming) (EC 6.3.2.9), encoded by UBS54244.1.
- L-Glutamate ⇌ D-Glutamate in the cytosol. glutamate racemase (EC 5.1.1.3), encoded by UBS54107.1.